2-Oxocarboxylic acid metabolism - Candidatus Nitrosocosmicus franklandianus
KEGG pathway nfn01210
Organism: Candidatus Nitrosocosmicus franklandianus (Prokaryotes > Archaea > Nitrososphaerota > Nitrosocosmicus)
Projected from a reference pathway through KEGG orthologs, so not all of it need apply to this organism.
Class: Pathway map

[Valine/isoleucine biosynthesis, pyruvate => valine / 2-oxobutanoate => isoleucine (module M00019, complete in this genome)]
1) Pyruvate => (S)-2-Acetolactate. (S)-2-Acetolactate + CO2 <=> 2 Pyruvate (R00226, EC 2.2.1.6). Catalysed by acetolactate synthase I/II/III large subunit: alsS (NFRAN_0463), ilvB (NFRAN_3094); acetolactate synthase I/III small subunit: ilvH (NFRAN_3095).
2) (S)-2-Acetolactate <=> 3-Hydroxy-3-methyl-2-oxobutanoic acid (R05071, EC 1.1.1.86). Catalysed by ketol-acid reductoisomerase: ilvC (NFRAN_0116).
3) 3-Hydroxy-3-methyl-2-oxobutanoic acid => (R)-2,3-Dihydroxy-3-methylbutanoate. (R)-2,3-Dihydroxy-3-methylbutanoate + NADP+ <=> 3-Hydroxy-3-methyl-2-oxobutanoic acid + NADPH + H+ (R04440, EC 1.1.1.86). Catalysed by ketol-acid reductoisomerase: ilvC.
- Alternative to steps 2-3: (S)-2-Acetolactate => (R)-2,3-Dihydroxy-3-methylbutanoate. (R)-2,3-Dihydroxy-3-methylbutanoate + NADP+ <=> (S)-2-Acetolactate + NADPH + H+ (R04439, EC 1.1.1.86). Catalysed by ketol-acid reductoisomerase: ilvC.
4) (R)-2,3-Dihydroxy-3-methylbutanoate => 3-Methyl-2-oxobutanoic acid. (R)-2,3-Dihydroxy-3-methylbutanoate <=> 3-Methyl-2-oxobutanoic acid + H2O (R04441, EC 4.2.1.9). Catalysed by dihydroxy-acid dehydratase: ilvD (NFRAN_3187).
5) 3-Methyl-2-oxobutanoic acid <=> L-Valine. L-Valine + 2-Oxoglutarate <=> 3-Methyl-2-oxobutanoic acid + L-Glutamate (R01214, EC 2.6.1.42). Catalysed by branched-chain amino acid aminotransferase: ilvE (NFRAN_0772), ilvE (NFRAN_1912).
6) New starting compound: 2-Oxobutanoate => (S)-2-Aceto-2-hydroxybutanoate. Pyruvate + 2-Oxobutanoate <=> (S)-2-Aceto-2-hydroxybutanoate + CO2 (R08648, EC 2.2.1.6). Catalysed by acetolactate synthase I/II/III large subunit: alsS, ilvB; acetolactate synthase I/III small subunit: ilvH.
7) (S)-2-Aceto-2-hydroxybutanoate <=> (R)-3-Hydroxy-3-methyl-2-oxopentanoate (R05069, EC 1.1.1.86). Catalysed by ketol-acid reductoisomerase: ilvC.
8) (R)-3-Hydroxy-3-methyl-2-oxopentanoate => (R)-2,3-Dihydroxy-3-methylpentanoate. (R)-2,3-Dihydroxy-3-methylpentanoate + NADP+ <=> (R)-3-Hydroxy-3-methyl-2-oxopentanoate + NADPH + H+ (R05068, EC 1.1.1.86). Catalysed by ketol-acid reductoisomerase: ilvC.
9) (R)-2,3-Dihydroxy-3-methylpentanoate => (S)-3-Methyl-2-oxopentanoic acid. (R)-2,3-Dihydroxy-3-methylpentanoate <=> (S)-3-Methyl-2-oxopentanoic acid + H2O (R05070, EC 4.2.1.9). Catalysed by dihydroxy-acid dehydratase: ilvD.
10) (S)-3-Methyl-2-oxopentanoic acid <=> L-Isoleucine. L-Isoleucine + 2-Oxoglutarate <=> (S)-3-Methyl-2-oxopentanoic acid + L-Glutamate (R02199, EC 2.6.1.42). Catalysed by branched-chain amino acid aminotransferase: ilvE.

[Lysine biosynthesis, mediated by LysW, 2-aminoadipate => lysine (module M00031, complete in this genome)]
1) L-2-Aminoadipate => LysW-gamma-L-alpha-aminoadipate. L-2-Aminoadipate + alpha-Aminoadipate carrier protein LysW + ATP <=> LysW-gamma-L-alpha-aminoadipate + ADP + Orthophosphate (R09775, EC 6.3.2.43). Catalysed by [lysine-biosynthesis-protein LysW]---L-2-aminoadipate ligase: lysX (NFRAN_2983), lysX (NFRAN_2990).
2) LysW-gamma-L-alpha-aminoadipate => LysW-gamma-L-alpha-aminoadipyl 6-phosphate. LysW-gamma-L-alpha-aminoadipate + ATP <=> LysW-gamma-L-alpha-aminoadipyl 6-phosphate + ADP (R09776, EC 2.7.2.17). Catalysed by [amino group carrier protein]-L-2-aminoadipate/L-glutamate 6-kinase: lysZ (NFRAN_2985).
3) LysW-gamma-L-alpha-aminoadipyl 6-phosphate => LysW-gamma-L-alpha-aminoadipate 6-semialdehyde. LysW-gamma-L-alpha-aminoadipyl 6-phosphate + NADPH + H+ <=> LysW-gamma-L-alpha-aminoadipate 6-semialdehyde + NADP+ + Orthophosphate (R09777, EC 1.2.1.103). Catalysed by [amino group carrier protein]-6-phospho-L-2-aminoadipate/5-phospho-L-glutamate reductase: lysY (NFRAN_2984).
4) LysW-gamma-L-alpha-aminoadipate 6-semialdehyde => LysW-gamma-L-lysine. LysW-gamma-L-alpha-aminoadipate 6-semialdehyde + L-Glutamate <=> LysW-gamma-L-lysine + 2-Oxoglutarate (R09778, EC 2.6.1.118). Catalysed by [amino-group carrier protein]-gamma-(L-lysyl/L-ornithyl)-L-glutamate aminotransferase: argD (NFRAN_2986).
5) LysW-gamma-L-lysine => L-Lysine. LysW-gamma-L-lysine + H2O <=> L-Lysine + alpha-Aminoadipate carrier protein LysW (R09779, EC 3.5.1.130). Catalysed by [amino group carrier protein]-lysine/ornithine hydrolase: dapE (NFRAN_2991).

[Citrate cycle, first carbon oxidation, oxaloacetate => 2-oxoglutarate (module M00010, complete in this genome)]
1) Oxaloacetate + Acetyl-CoA => Citrate. Citrate + CoA <=> Acetyl-CoA + H2O + Oxaloacetate (R00351, EC 2.3.3.1, 2.3.3.5). Catalysed by citrate synthase: gltA (NFRAN_0130).
2) Citrate => Isocitrate. Citrate <=> cis-Aconitate + H2O (R01325, EC 4.2.1.3). Catalysed by aconitate hydratase: citB (NFRAN_0627). Then: Isocitrate <=> cis-Aconitate + H2O (R01900, EC 4.2.1.3). Catalysed by aconitate hydratase: citB. Alternatively: Citrate <=> Isocitrate (R01324, EC 4.2.1.3). Catalysed by aconitate hydratase: citB.
3) Isocitrate => 2-Oxoglutarate. Isocitrate + NAD+ <=> 2-Oxoglutarate + CO2 + NADH + H+ (R00709, EC 1.1.1.41). Catalysed by isocitrate dehydrogenase (NAD+): icd (NFRAN_2322).

[Leucine biosynthesis, 2-oxoisovalerate => 2-oxoisocaproate (module M00432, complete in this genome)]
1) 3-Methyl-2-oxobutanoic acid + Acetyl-CoA => alpha-Isopropylmalate. alpha-Isopropylmalate + CoA <=> Acetyl-CoA + 3-Methyl-2-oxobutanoic acid + H2O (R01213, EC 2.3.3.13). Catalysed by 2-isopropylmalate synthase: leuA (NFRAN_3096).
2) alpha-Isopropylmalate => (2R,3S)-3-Isopropylmalate. alpha-Isopropylmalate <=> 2-Isopropylmaleate + H2O (R03968, EC 4.2.1.33). Catalysed by 3-isopropylmalate/(R)-2-methylmalate dehydratase large subunit: leuC (NFRAN_1816), leuC (NFRAN_2330); 3-isopropylmalate/(R)-2-methylmalate dehydratase small subunit: leuD (NFRAN_1817), leuD (NFRAN_2331). Then: (2R,3S)-3-Isopropylmalate <=> 2-Isopropylmaleate + H2O (R04001, EC 4.2.1.33). Catalysed by 3-isopropylmalate/(R)-2-methylmalate dehydratase large subunit: leuC; 3-isopropylmalate/(R)-2-methylmalate dehydratase small subunit: leuD.
3) (2R,3S)-3-Isopropylmalate => 4-Methyl-2-oxopentanoate. (2R,3S)-3-Isopropylmalate + NAD+ <=> (2S)-2-Isopropyl-3-oxosuccinate + NADH + H+ (R04426, EC 1.1.1.85). Catalysed by 3-isopropylmalate dehydrogenase: leuB (NFRAN_3097). Then: 4-Methyl-2-oxopentanoate + CO2 <=> (2S)-2-Isopropyl-3-oxosuccinate (R01652). Non-enzymatic.

[Ornithine biosynthesis, mediated by LysW, glutamate => ornithine (module M00763, partly present)]
1) L-Glutamate => LysW-L-glutamate. Reaction R10929. No gene is listed for this step.
2) LysW-L-glutamate => LysW-L-glutamyl 5-phosphate. LysW-L-glutamate + ATP <=> LysW-L-glutamyl 5-phosphate + ADP (R10930, EC 2.7.2.19). Catalysed by [amino group carrier protein]-L-2-aminoadipate/L-glutamate 6-kinase: lysZ.
3) LysW-L-glutamyl 5-phosphate => LysW-L-glutamate 5-semialdehyde. LysW-L-glutamyl 5-phosphate + NADPH + H+ <=> LysW-L-glutamate 5-semialdehyde + NADP+ + Orthophosphate (R10931, EC 1.2.1.106). Catalysed by [amino group carrier protein]-6-phospho-L-2-aminoadipate/5-phospho-L-glutamate reductase: lysY.
4) LysW-L-glutamate 5-semialdehyde => LysW-L-ornithine. LysW-L-glutamate 5-semialdehyde + L-Glutamate <=> LysW-L-ornithine + 2-Oxoglutarate (R10932, EC 2.6.1.-). Catalysed by [amino-group carrier protein]-gamma-(L-lysyl/L-ornithyl)-L-glutamate aminotransferase: argD.
5) LysW-L-ornithine => L-Ornithine. LysW-L-ornithine + H2O <=> L-Ornithine + alpha-Aminoadipate carrier protein LysW (R10933, EC 3.5.1.132). Catalysed by [amino group carrier protein]-lysine/ornithine hydrolase: dapE.

[Isoleucine biosynthesis, pyruvate => 2-oxobutanoate (module M00535, partly present)]
1) Pyruvate => (R)-2-Methylmalate. Reaction R07399. No gene is listed for this step.
2) (R)-2-Methylmalate => 2-Methylmaleate. (R)-2-Methylmalate <=> 2-Methylmaleate + H2O (R03896, EC 4.2.1.35). Catalysed by 3-isopropylmalate/(R)-2-methylmalate dehydratase large subunit: leuC; 3-isopropylmalate/(R)-2-methylmalate dehydratase small subunit: leuD.
3) 2-Methylmaleate => D-erythro-3-Methylmalate. 2-Methylmaleate + H2O <=> D-erythro-3-Methylmalate (R03898, EC 4.2.1.35). Catalysed by 3-isopropylmalate/(R)-2-methylmalate dehydratase large subunit: leuC; 3-isopropylmalate/(R)-2-methylmalate dehydratase small subunit: leuD.
4) D-erythro-3-Methylmalate => 2-Oxobutanoate. 2-Oxobutanoate + CO2 + NADH + H+ <=> D-erythro-3-Methylmalate + NAD+ (R00994, EC 1.1.1.85). Catalysed by 3-isopropylmalate dehydrogenase: leuB.

[Further reactions]
- L-Aspartate => 4-Phospho-L-aspartate. ATP + L-Aspartate <=> ADP + 4-Phospho-L-aspartate (R00480, EC 2.7.2.4). Catalysed by aspartate kinase: NFRAN_0773, NFRAN_0885.
- 4-Phospho-L-aspartate => L-Aspartate 4-semialdehyde. L-Aspartate 4-semialdehyde + Orthophosphate + NADP+ <=> 4-Phospho-L-aspartate + NADPH + H+ (R02291, EC 1.2.1.11). Catalysed by aspartate-semialdehyde dehydrogenase: asd (NFRAN_1011).
- 2-Oxoglutarate <=> L-Glutamate. L-Alanine + 2-Oxoglutarate <=> Pyruvate + L-Glutamate (R00258, EC 2.6.1.2). Catalysed by alanine-synthesizing transaminase: alaA (NFRAN_2225).
- Links 2-Oxoglutarate + L-Phenylalanine and L-Glutamate + Phenylpyruvate. L-Phenylalanine + 2-Oxoglutarate <=> Phenylpyruvate + L-Glutamate (R00694, EC 2.6.1.1). Catalysed by aspartate aminotransferase: aspC (NFRAN_0118).
- Links 2-Oxoglutarate + L-Tyrosine and L-Glutamate + 3-(4-Hydroxyphenyl)pyruvate. L-Tyrosine + 2-Oxoglutarate <=> 3-(4-Hydroxyphenyl)pyruvate + L-Glutamate (R00734, EC 2.6.1.1). Catalysed by aspartate aminotransferase: aspC.
- 2-Oxoglutarate => Succinyl-CoA. 2 Reduced ferredoxin + Succinyl-CoA + CO2 + 2 H+ <=> 2 Oxidized ferredoxin + 2-Oxoglutarate + CoA (R01197, EC 1.2.7.11, 1.2.7.3). Catalysed by 2-oxoglutarate/2-oxoacid ferredoxin oxidoreductase subunit alpha: korA (NFRAN_0673); 2-oxoglutarate/2-oxoacid ferredoxin oxidoreductase subunit beta: korB (NFRAN_0674).
- Pyruvate => Acetyl-CoA. 2 Reduced ferredoxin + Acetyl-CoA + CO2 + 2 H+ <=> 2 Oxidized ferredoxin + Pyruvate + CoA (R01196, EC 1.2.7.11). Catalysed by 2-oxoglutarate/2-oxoacid ferredoxin oxidoreductase subunit alpha: korA; 2-oxoglutarate/2-oxoacid ferredoxin oxidoreductase subunit beta: korB.
- 2-Oxobutanoate <=> (S)-2-Aminobutanoate. (S)-2-Aminobutanoate + 2-Oxoglutarate <=> 2-Oxobutanoate + L-Glutamate (R10991, EC 2.6.1.42). Catalysed by branched-chain amino acid aminotransferase: ilvE.
- Oxaloacetate <=> L-Aspartate. L-Aspartate + 2-Oxoglutarate <=> Oxaloacetate + L-Glutamate (R00355, EC 2.6.1.1). Catalysed by aspartate aminotransferase: aspC.
- alpha-Isopropylmalate => (2R,3S)-3-Isopropylmalate. (2R,3S)-3-Isopropylmalate <=> alpha-Isopropylmalate (R10170, EC 4.2.1.33). Catalysed by 3-isopropylmalate/(R)-2-methylmalate dehydratase large subunit: leuC; 3-isopropylmalate/(R)-2-methylmalate dehydratase small subunit: leuD.
- (2R,3S)-3-Isopropylmalate => 4-Methyl-2-oxopentanoate. (2R,3S)-3-Isopropylmalate + NAD+ <=> 4-Methyl-2-oxopentanoate + CO2 + NADH + H+ (R10052, EC 1.1.1.85). Catalysed by 3-isopropylmalate dehydrogenase: leuB.
- 4-Methyl-2-oxopentanoate <=> L-Leucine. L-Leucine + 2-Oxoglutarate <=> 4-Methyl-2-oxopentanoate + L-Glutamate (R01090, EC 2.6.1.42). Catalysed by branched-chain amino acid aminotransferase: ilvE.
- L-Alanine <=> Pyruvate. L-Alanine + Glyoxylate <=> Pyruvate + Glycine (R00369, EC 2.6.1.-). Catalysed by glyoxylate aminotransferase: alaA.
- 2-(2'-Methylthio)ethylmalic acid <=> 3-(2'-Methylthio)ethylmalic acid (R08620, EC 4.2.1.170). Catalysed by 3-isopropylmalate/(R)-2-methylmalate dehydratase large subunit: leuC.
- Links 2-Oxo-5-methylthiopentanoic acid and Homomethionine. 2-Oxo-5-methylthiopentanoic acid + L-Amino acid <=> Homomethionine + 2-Oxo acid (R08622, EC 2.6.1.-). Catalysed by branched-chain amino acid aminotransferase: ilvE.
- 2-(3'-Methylthio)propylmalic acid <=> 3-(3'-Methylthio)propylmalic acid (R08624, EC 4.2.1.170). Catalysed by 3-isopropylmalate/(R)-2-methylmalate dehydratase large subunit: leuC.
- Links 2-Oxo-6-methylthiohexanoic acid and Dihomomethionine. 2-Oxo-6-methylthiohexanoic acid + L-Amino acid <=> Dihomomethionine + 2-Oxo acid (R08626, EC 2.6.1.-). Catalysed by branched-chain amino acid aminotransferase: ilvE.
- 2-(4'-Methylthio)butylmalic acid <=> 3-(4'-Methylthio)butylmalic acid (R08628, EC 4.2.1.170). Catalysed by 3-isopropylmalate/(R)-2-methylmalate dehydratase large subunit: leuC.
- 2-(5'-Methylthio)pentylmalic acid <=> 3-(5'-Methylthio)pentylmalic acid (R08634, EC 4.2.1.170). Catalysed by 3-isopropylmalate/(R)-2-methylmalate dehydratase large subunit: leuC.
- 2-(6'-Methylthio)hexylmalic acid <=> 3-(6'-Methylthio)hexylmalic acid (R08641, EC 4.2.1.170). Catalysed by 3-isopropylmalate/(R)-2-methylmalate dehydratase large subunit: leuC.
- 2-(7'-Methylthio)heptylmalic acid <=> 3-(7'-Methylthio)heptylmalic acid (R08645, EC 4.2.1.170). Catalysed by 3-isopropylmalate/(R)-2-methylmalate dehydratase large subunit: leuC.

[Modules complete in this genome]
- Valine/isoleucine biosynthesis, pyruvate => valine / 2-oxobutanoate => isoleucine (M00019)
- Lysine biosynthesis, mediated by LysW, 2-aminoadipate => lysine (M00031)
- Citrate cycle, first carbon oxidation, oxaloacetate => 2-oxoglutarate (M00010)
- Leucine biosynthesis, 2-oxoisovalerate => 2-oxoisocaproate (M00432)
